Nucleotides in Saccharomyces cerevisiae S288C
Subsystem of CEN.PK113-7D (cdanielmachado/yeast_36_strains), a genome-scale metabolic model of Saccharomyces cerevisiae S288C. It holds 5 reactions and 6 genes.
The model file names no subsystems; reactions are grouped by the subsystem or pathway that their identifiers have in BiGG, VMH, KEGG or MetaCyc, so a group may be only a fragment of its pathway.

reaction | equation | compartment | EC | gene rule | PMID
ADK3m: Adentylate kinase  GTP | AMP + GTP <=> ADP + GDP | mitochondria | 2.7.4.10, 2.7.4.4 | ADK2 [YER170W] | -
AMPDA: Adenosine monophosphate deaminase | AMP + H2O + H+ => IMP + Ammonium | cytosol | 3.5.4.17, 3.5.4.6 | AMD1 [YML035C] | -
SADT: Sulfate adenylyltransferase | ATP + H+ + Sulfate => Adenosine 5'-phosphosulfate + Diphosphate | cytosol | 2.7.7.4 | MET3 [YJR010W] | -
TRDRm: Thioredoxin reductase  NADPH | H+ + Nicotinamide adenine dinucleotide phosphate - reduced + Oxidized thioredoxin => Nicotinamide adenine dinucleotide phosphate + Reduced thioredoxin | mitochondria | 1.6.4.5, 1.8.1.9 | TRR2 [YHR106W] and TRX3 [YCR083W] | -
UMPKn: UMP kinase  nuclear | ATP + UMP <=> ADP + UDP | nucleus | 2.7.4.14, 2.7.4.22, 2.7.4.4 | URA6 [YKL024C] | -